One subsystem of Lactobacillus kunkeei strain AR114 (Tjmoutinho/Lactobacillus), a genome-scale metabolic model of Apilactobacillus kunkeei: 3 reactions and 1 gene.
The model file names no subsystems; reactions are grouped by the subsystem or pathway that their identifiers have in BiGG, VMH, KEGG or MetaCyc, so a group may be only a fragment of its pathway.

- H2O + NAD + Geranial <-> NADH + 2 H+ + Geranic acid in the cytosol. rxn07875 (EC 1.2.1.-, 1.2.1.86), encoded by 148814_._6_._peg_._452.
- H2O + NAD + (R)-(+)-Citronellal <-> NADH + 2 H+ + Citronellate in the cytosol. rxn07876 (EC 1.2.1.-), encoded by 148814_._6_._peg_._452.
- H2O + NAD + (S)-(-)-Citronellal <-> NADH + 2 H+ + Citronellate in the cytosol. rxn07885 (EC 1.2.1.-), encoded by 148814_._6_._peg_._452.

Subsystem: Geraniol degradation